One subsystem of EMBL GEMs Veillonella seminalis ACS 216 V Col6b, a genome-scale metabolic model of Veillonella seminalis ACS 216 V Col6b: 32 reactions and 13 genes.
The model file names no subsystems; reactions are grouped by the subsystem or pathway that their identifiers have in BiGG, VMH, KEGG or MetaCyc, so a group may be only a fragment of its pathway.

1. Chloride transport out via proton antiport (2:1) (periplasm)
   H+ [cytosol] + 2 Chloride [periplasm] => 2 Chloride [cytosol] + H+ [periplasm]
   Genes: WP_006556076.1

2. Cuprous Oxidase (Cu+1), EC 1.16.3
   4 Cu+ + 4 H+ + O2 => 4 Cu2+ + 2 H2O  (periplasm)
   Genes: WP_081580027.1

3. Copper transport in via permease (no H+)
   Cu2+ [periplasm] => Cu2+ [cytosol]

4. Fe-enterobactin transport via ABC system (periplasm), EC 3.6.3.34
   ATP [cytosol] + H2O [cytosol] + Fe-enterobactin [periplasm] => ADP [cytosol] + Fe-enterobactin [cytosol] + H+ [cytosol] + Phosphate [cytosol]

5. Fe-enterobactin reduction (Fe(III)-unloading)
   Flavin adenine dinucleotide reduced + 2 Fe-enterobactin => 2 Enterochelin + Flavin adenine dinucleotide oxidized + 2 Fe2+ + 2 H+  (cytosol)

6. Iron (Fe+2) transport out via proton antiport (periplasm)
   Fe2+ [cytosol] + H+ [periplasm] => H+ [cytosol] + Fe2+ [periplasm]
   Genes: WP_006554906.1

7. Iron (II) transport via ABC system (periplasm)
   ATP [cytosol] + H2O [cytosol] + Fe2+ [periplasm] => ADP [cytosol] + Fe2+ [cytosol] + H+ [cytosol] + Phosphate [cytosol]
   Genes: obgE

8. Ferroxidase, EC 1.16.3.1
   4 Fe2+ + 4 H+ + O2 => 4 Fe3+ + 2 H2O  (periplasm)
   Genes: WP_081580027.1

9. Enterochelin transport (secretion periplasm)
   Enterochelin [periplasm] + H+ [periplasm] => H+ [cytosol] + Enterochelin [extracellular space]
   Genes: EO126_RS05960

10. Sodium proton antiporter (H:NA is 2) (periplasm)
   Sodium [cytosol] + 2 H+ [periplasm] => 2 H+ [cytosol] + Sodium [periplasm]
   Genes: WP_006556960.1 or nhaA

11. Sodium transport out via proton antiport (cytoplasm to periplasm)
   Sodium [cytosol] + H+ [periplasm] => H+ [cytosol] + Sodium [periplasm]
   Genes: WP_006555779.1

12. Ammonia reversible transport (periplasm)
   Ammonium [periplasm] <=> Ammonium [cytosol]
   Genes: none (spontaneous)

13. O2 transport via diffusion (periplasm)
   O2 [periplasm] <=> O2 [cytosol]
   Genes: none (spontaneous)

14. Phosphate reversible transport via symport (periplasm)
   H+ [periplasm] + Phosphate [periplasm] <=> H+ [cytosol] + Phosphate [cytosol]
   Genes: EO126_RS03275

15. Salmochelin S4 Fe III transport via ABC system periplasm
   ATP [cytosol] + H2O [cytosol] + Salmochelin-S4-Fe-III [periplasm] => ADP [cytosol] + H+ [cytosol] + Phosphate [cytosol] + Salmochelin-S4-Fe-III [cytosol]

16. Salmochelin S4 Fe III reduction Fe III unloading
   Flavin adenine dinucleotide reduced + 2 Salmochelin-S4-Fe-III => Flavin adenine dinucleotide oxidized + 2 Fe2+ + 2 H+ + 2 Salmochelin-S4  (cytosol)

17. Salmochelin S4 transport secretion periplasm
   H+ [periplasm] + Salmochelin-S4 [periplasm] => H+ [cytosol] + Salmochelin-S4 [extracellular space]

18. Cadmium (Cd+2) transport out via proton antiport (periplasm)
   Cadmium [cytosol] + H+ [periplasm] => H+ [cytosol] + Cadmium [periplasm]
   Genes: WP_006554906.1

19. Cadmium (+2) transport in via permease (no H+)
   Cadmium [periplasm] => Cadmium [cytosol]

20. Cobalt (Co+2) transport out via proton antiport (periplasm)
   Co2+ [cytosol] + H+ [periplasm] => H+ [cytosol] + Co2+ [periplasm]
   Genes: WP_006554906.1

21. Cobalt transport in via permease (no H+)
   Co2+ [periplasm] => Co2+ [cytosol]

22. Potassium transport in via proton symport (periplasm)
   H+ [periplasm] + Potassium [periplasm] => H+ [cytosol] + Potassium [cytosol]
   Genes: trkA or (EO126_RS04560 and trkA)

23. Potassium transport out via proton antiport (periplasm)
   Potassium [cytosol] + H+ [periplasm] => H+ [cytosol] + Potassium [periplasm]
   Genes: WP_006555779.1

24. Manganese (Mn+2) transport out via proton antiport (periplasm)
   Mn2+ [cytosol] + H+ [periplasm] => H+ [cytosol] + Mn2+ [periplasm]
   Genes: WP_006554906.1

25. Manganese transport in via permease (no H+)
   Mn2+ [periplasm] => Mn2+ [cytosol]

26. Nickle (Ni+2) transport out via proton antiport (periplasm)
   Nickel [cytosol] + H+ [periplasm] => H+ [cytosol] + Nickel [periplasm]
   Genes: WP_006554906.1

27. Nickel (+2) transport in via permease (no H+)
   Nickel [periplasm] => Nickel [cytosol]

28. Nitrite transport in via proton symport, reversible (periplasm)
   H+ [periplasm] + Nitrite [periplasm] <=> H+ [cytosol] + Nitrite [cytosol]
   Genes: EO126_RS06700

29. Nitrate transport in via nitrite antiport (periplasm)
   Nitrite [cytosol] + Nitrate [periplasm] => Nitrate [cytosol] + Nitrite [periplasm]
   Genes: EO126_RS06700

30. Zinc (Zn+2) ABC transporter, efflux (periplasm), EC 3.6.3.5
   ATP [cytosol] + H2O [cytosol] + Zinc [cytosol] => ADP [cytosol] + H+ [cytosol] + Phosphate [cytosol] + Zinc [periplasm]
   Genes: WP_006555917.1

31. Zinc transport in via permease (no H+)
   Zinc [periplasm] => Zinc [cytosol]

32. Zinc (Zn+2) transport out via proton antiport (periplasm)
   Zinc [cytosol] + H+ [periplasm] => H+ [cytosol] + Zinc [periplasm]
   Genes: WP_006554906.1

Genes: WP_006554906.1, WP_006556076.1, WP_081580027.1, obgE, EO126_RS05960, trkA, EO126_RS04560, WP_006555779.1, WP_006556960.1, nhaA, EO126_RS06700, EO126_RS03275, WP_006555917.1

Subsystem: Inorganic Ion Transport and Metabolism